O-glycan degradation in Escherichia coli KTE229
Subsystem of AGORA2 Escherichia coli KTE229, a genome-scale metabolic model of Escherichia coli KTE229, version 2.01. It holds 5 reactions and 3 genes.

reaction | equation | compartment | EC | gene rule | PMID
GD1BS: GD1b synthase | CMP-N-acetyl-beta-neuraminate(2-) + ganglioside GM1 <=> CMP + GD1b + proton | cytosol | - | WP_000347226.1 or A17W_RS04860 | -
GD2S: GD2 synthase | N-Acetyl-D-galactosaminyl-1,4-beta-N-acetylneuraminyl-2,3-alpha-D- galactosyl-1,4-beta-D-glucosylceramide + CMP-N-acetyl-beta-neuraminate(2-) <=> CMP + GD2 + proton | cytosol | - | A17W_RS04860 or WP_000347226.1 | -
GQ1S: GQ1 synthase | CMP-N-acetyl-beta-neuraminate(2-) + GT1a <=> CMP + GQ1 + proton | cytosol | - | WP_000347226.1 or A17W_RS04860 | -
GT1BS: GT1b synthase | CMP-N-acetyl-beta-neuraminate(2-) + N-acetylneuraminosyl-D-galactosyl-N-acetyl-D-galactosaminyl-(N-acetylneuraminosyl)-D-galactosyl-D-glucosylceramide dianion <=> CMP + GT1b + proton | cytosol | - | WP_000347226.1 or A17W_RS04860 | -
NEU23: Sialidase, Cytosol (Neu2) | GT1b + Water => N-acetylneuraminate + GD1b | cytosol | - | WP_000871492.1 | -

Genes: WP_000347226.1, A17W_RS04860, WP_000871492.1